Pathway: Folate biosynthesis - Rhizobium sp. AB2/73
KEGG pathway rhib00790
Organism: Rhizobium sp. AB2/73 (Prokaryotes > Bacteria > Alphaproteobacteria > Rhizobium)
Projected from a reference pathway through KEGG orthologs, so not all of it need apply to this organism.
Class: Metabolism > Metabolism of cofactors and vitamins

Tetrahydrofolate biosynthesis, GTP => THF (module M00126, complete in this genome)
1) GTP => Formamidopyrimidine nucleoside triphosphate. GTP + H2O <=> Formamidopyrimidine nucleoside triphosphate (R00428, EC 3.5.4.16). Catalysed by GTP cyclohydrolase IA: folE (I8E17_07855).
2) Formamidopyrimidine nucleoside triphosphate => 2,5-Diaminopyrimidine nucleoside triphosphate. Formamidopyrimidine nucleoside triphosphate + H2O <=> 2,5-Diaminopyrimidine nucleoside triphosphate + Formate (R05046, EC 3.5.4.16). Catalysed by GTP cyclohydrolase IA: folE.
3) 2,5-Diaminopyrimidine nucleoside triphosphate <=> 2,5-Diamino-6-(5'-triphosphoryl-3',4'-trihydroxy-2'-oxopentyl)-amino-4-oxopyrimidine (R05048, EC 3.5.4.16). Catalysed by GTP cyclohydrolase IA: folE.
4) 2,5-Diamino-6-(5'-triphosphoryl-3',4'-trihydroxy-2'-oxopentyl)-amino-4-oxopyrimidine => 7,8-Dihydroneopterin 3'-triphosphate. 7,8-Dihydroneopterin 3'-triphosphate + H2O <=> 2,5-Diamino-6-(5'-triphosphoryl-3',4'-trihydroxy-2'-oxopentyl)-amino-4-oxopyrimidine (R04639, EC 3.5.4.16). Catalysed by GTP cyclohydrolase IA: folE.
5) 7,8-Dihydroneopterin 3'-triphosphate => Dihydroneopterin phosphate. Reaction R04638. No gene is listed for this step.
6) Dihydroneopterin phosphate => 7,8-Dihydroneopterin. Reaction R04621. No gene is listed for this step.
  Alternative to steps 5-6: 7,8-Dihydroneopterin 3'-triphosphate => 7,8-Dihydroneopterin. 7,8-Dihydroneopterin 3'-triphosphate + 3 H2O <=> 7,8-Dihydroneopterin + 3 Orthophosphate (R04620, EC 3.1.3.1). Catalysed by alkaline phosphatase: I8E17_19735.
7) 7,8-Dihydroneopterin => 6-(Hydroxymethyl)-7,8-dihydropterin. 7,8-Dihydroneopterin <=> Glycolaldehyde + 6-(Hydroxymethyl)-7,8-dihydropterin (R03504, EC 4.1.2.25). Catalysed by 7,8-dihydroneopterin aldolase/epimerase/oxygenase: folB (I8E17_08470).
8) 6-(Hydroxymethyl)-7,8-dihydropterin => 6-Hydroxymethyl-7,8-dihydropterin diphosphate. ATP + 6-(Hydroxymethyl)-7,8-dihydropterin <=> AMP + 6-Hydroxymethyl-7,8-dihydropterin diphosphate (R03503, EC 2.7.6.3). Catalysed by 2-amino-4-hydroxy-6-hydroxymethyldihydropteridine diphosphokinase: folK (I8E17_08465).
9) From the product of step 7: 6-(Hydroxymethyl)-7,8-dihydropterin => Dihydropteroate. 6-(Hydroxymethyl)-7,8-dihydropterin + 4-Aminobenzoate <=> Dihydropteroate + H2O (R03066, EC 2.5.1.15). Catalysed by dihydropteroate synthase: folP (I8E17_08475).
10) From the product of step 8: 6-Hydroxymethyl-7,8-dihydropterin diphosphate => Dihydropteroate. 6-Hydroxymethyl-7,8-dihydropterin diphosphate + 4-Aminobenzoate <=> Diphosphate + Dihydropteroate (R03067, EC 2.5.1.15). Catalysed by dihydropteroate synthase: folP.
11) Dihydropteroate => Dihydrofolate. ATP + Dihydropteroate + L-Glutamate <=> ADP + Orthophosphate + Dihydrofolate (R02237, EC 6.3.2.12, 6.3.2.17). Catalysed by dihydrofolate synthase / folylpolyglutamate synthase: I8E17_08860, I8E17_17085.
12) Dihydrofolate <=> Tetrahydrofolate. Tetrahydrofolate + NAD+ <=> Dihydrofolate + NADH + H+ (R00936, EC 1.5.1.3). Catalysed by dihydrofolate reductase: I8E17_09545. Alternatively: Tetrahydrofolate + NADP+ <=> Dihydrofolate + NADPH + H+ (R00939, EC 1.5.1.3). Catalysed by dihydrofolate reductase: I8E17_09545.

PreQ1 biosynthesis, GTP => 7-Aminomethyl-7-deazaguanine (module M00988, complete in this genome)
1) GTP => Formamidopyrimidine nucleoside triphosphate. Reaction R00428 (folE), as in step 1 of module M00126.
2) Formamidopyrimidine nucleoside triphosphate => 2,5-Diaminopyrimidine nucleoside triphosphate. Reaction R05046 (folE), as in step 2 of module M00126.
3) 2,5-Diaminopyrimidine nucleoside triphosphate => 2,5-Diamino-6-(5'-triphosphoryl-3',4'-trihydroxy-2'-oxopentyl)-amino-4-oxopyrimidine. Reaction R05048 (folE), as in step 3 of module M00126.
4) 2,5-Diamino-6-(5'-triphosphoryl-3',4'-trihydroxy-2'-oxopentyl)-amino-4-oxopyrimidine => 7,8-Dihydroneopterin 3'-triphosphate. Reaction R04639 (folE), as in step 4 of module M00126.
5) 7,8-Dihydroneopterin 3'-triphosphate => 6-Carboxy-5,6,7,8-tetrahydropterin. 7,8-Dihydroneopterin 3'-triphosphate + H2O <=> 6-Carboxy-5,6,7,8-tetrahydropterin + Acetaldehyde + Triphosphate (R09959, EC 4.1.2.50). Catalysed by 6-pyruvoyltetrahydropterin/6-carboxytetrahydropterin synthase: queD (I8E17_23510).
6) 6-Carboxy-5,6,7,8-tetrahydropterin => 7-Carboxy-7-carbaguanine. 6-Carboxy-5,6,7,8-tetrahydropterin <=> 7-Carboxy-7-carbaguanine + Ammonia (R10002, EC 4.3.99.3). Catalysed by 7-carboxy-7-deazaguanine synthase: queE (I8E17_23505).
7) 7-Carboxy-7-carbaguanine => 7-Cyano-7-carbaguanine. 2 ATP + Ammonia + 7-Carboxy-7-carbaguanine <=> 2 AMP + 2 Diphosphate + 7-Cyano-7-carbaguanine (R09978, EC 6.3.4.20). Catalysed by 7-cyano-7-deazaguanine synthase: queC (I8E17_23515).
8) 7-Cyano-7-carbaguanine => 7-Aminomethyl-7-carbaguanine. 7-Aminomethyl-7-carbaguanine + 2 NADP+ <=> 7-Cyano-7-carbaguanine + 2 NADPH + 2 H+ (R07605, EC 1.7.1.13). Catalysed by 7-cyano-7-deazaguanine reductase: queF (I8E17_10855).

Molybdenum cofactor biosynthesis, GTP => molybdenum cofactor (module M00880, complete in this genome)
1) GTP => (8S)-3',8-Cyclo-7,8-dihydroguanosine 5'-triphosphate. GTP + S-Adenosyl-L-methionine + Reduced acceptor <=> (8S)-3',8-Cyclo-7,8-dihydroguanosine 5'-triphosphate + 5'-Deoxyadenosine + L-Methionine + Acceptor (R09394, EC 4.1.99.22). Catalysed by GTP 3',8-cyclase: moaA (I8E17_08705).
2) (8S)-3',8-Cyclo-7,8-dihydroguanosine 5'-triphosphate => Precursor Z. (8S)-3',8-Cyclo-7,8-dihydroguanosine 5'-triphosphate + H2O <=> Precursor Z + Diphosphate (R11372, EC 4.6.1.17). Catalysed by cyclic pyranopterin monophosphate synthase: moaC (I8E17_07705).
3) Precursor Z => Molybdopterin. Precursor Z + 2 Thiocarboxy-[sulfur-carrier protein] <=> Molybdopterin + 2 Sulfur-carrier protein (R09395, EC 2.8.1.12). Catalysed by molybdopterin synthase catalytic subunit: I8E17_04345.
4) Molybdopterin => Adenylated molybdopterin. ATP + Molybdopterin <=> Diphosphate + Adenylated molybdopterin (R09726, EC 2.7.7.75). Catalysed by molybdopterin adenylyltransferase: moaB (I8E17_02220).
5) Adenylated molybdopterin => Molybdoenzyme molybdenum cofactor. Adenylated molybdopterin + Molybdate <=> Molybdoenzyme molybdenum cofactor + AMP + H2O (R09735, EC 2.10.1.1). Catalysed by molybdopterin molybdotransferase: I8E17_07710.

Further reactions
  GTP => 2,5-Diamino-6-(5-phospho-D-ribosylamino)pyrimidin-4(3H)-one. GTP + 4 H2O <=> Formate + 2,5-Diamino-6-(5-phospho-D-ribosylamino)pyrimidin-4(3H)-one + 2 Orthophosphate (R00425, EC 3.5.4.25). Catalysed by 3,4-dihydroxy 2-butanone 4-phosphate synthase / GTP cyclohydrolase II: ribB (I8E17_02515).
  7,8-Dihydroneopterin 3'-triphosphate => 6-Pyruvoyltetrahydropterin. 7,8-Dihydroneopterin 3'-triphosphate <=> 6-Pyruvoyltetrahydropterin + Triphosphate (R04286, EC 4.2.3.12). Catalysed by 6-pyruvoyltetrahydropterin/6-carboxytetrahydropterin synthase: queD.
  7,8-Dihydroneopterin => 7,8-Dihydroxanthopterin. 7,8-Dihydroneopterin + Oxygen <=> 7,8-Dihydroxanthopterin + Formate + Glycolaldehyde (R11037, EC 1.13.11.81). Catalysed by 7,8-dihydroneopterin aldolase/epimerase/oxygenase: folB.
  7,8-Dihydroneopterin <=> 7,8-Dihydromonapterin (R11073, EC 5.1.99.8). Catalysed by 7,8-dihydroneopterin aldolase/epimerase/oxygenase: folB.
  Dihydrofolate <=> Folate. Dihydrofolate + NAD+ <=> Folate + NADH + H+ (R02235, EC 1.5.1.3). Catalysed by dihydrofolate reductase: I8E17_09545.
  Folate => Tetrahydrofolate. Tetrahydrofolate + 2 NAD+ <=> Folate + 2 NADH + 2 H+ (R00937, EC 1.5.1.3). Catalysed by dihydrofolate reductase: I8E17_09545.
  Tetrahydrofolate <=> THF-L-glutamate. ATP + Tetrahydrofolate + L-Glutamate <=> ADP + Orthophosphate + THF-L-glutamate (R00942, EC 6.3.2.17). Catalysed by dihydrofolate synthase / folylpolyglutamate synthase: I8E17_08860, I8E17_17085.
  Folate => Tetrahydrofolate. Tetrahydrofolate + 2 NADP+ <=> Folate + 2 NADPH + 2 H+ (R00940, EC 1.5.1.3). Catalysed by dihydrofolate reductase: I8E17_09545.
  Dihydrofolate <=> Folate. Dihydrofolate + NADP+ <=> Folate + NADPH + H+ (R02236, EC 1.5.1.3). Catalysed by dihydrofolate reductase: I8E17_09545.
  4a-Hydroxytetrahydrobiopterin => Dihydrobiopterin. 4a-Hydroxytetrahydrobiopterin <=> Dihydrobiopterin + H2O (R04734, EC 4.2.1.96). Catalysed by 4a-hydroxytetrahydrobiopterin dehydratase: I8E17_15085.
  7,8-Dihydrobiopterin => Tetrahydrobiopterin. Tetrahydrobiopterin + NADP+ <=> 7,8-Dihydrobiopterin + NADPH + H+ (R11765, EC 1.5.1.3). Catalysed by dihydrofolate reductase: I8E17_09545.
  Molybdoenzyme molybdenum cofactor => Guanylyl molybdenum cofactor. Molybdoenzyme molybdenum cofactor + GTP <=> Guanylyl molybdenum cofactor + Diphosphate (R11581, EC 2.7.7.77). Catalysed by molybdenum cofactor guanylyltransferase: mobA (I8E17_08725).
  Chorismate => 4-Amino-4-deoxychorismate. Chorismate + L-Glutamine <=> 4-Amino-4-deoxychorismate + L-Glutamate (R01716, EC 2.6.1.85). Catalysed by para-aminobenzoate synthetase component I: I8E17_12985.
  4-Amino-4-deoxychorismate => 4-Aminobenzoate. 4-Amino-4-deoxychorismate <=> 4-Aminobenzoate + Pyruvate (R05553, EC 4.1.3.38). Catalysed by 4-amino-4-deoxychorismate lyase: I8E17_12990.
  THF-polyglutamate <=> THF-polyglutamate. ATP + THF-polyglutamate(n) + L-Glutamate <=> ADP + Orthophosphate + THF-polyglutamate(n+1) (R04241, EC 6.3.2.17). Catalysed by dihydrofolate synthase / folylpolyglutamate synthase: I8E17_08860, I8E17_17085.

Compounds on the reference map, across all species
GTP; Tetrahydrofolate; 5-Phospho-alpha-D-ribose 1-diphosphate; 4-Hydroxybenzoate; Chorismate; Glycolaldehyde; Dihydrobiopterin; Tetrahydrobiopterin; Dihydrofolate; Folate; 4-Aminobenzoate; Sepiapterin; Dihydropteroate; 5,6,7,8-Tetrahydromethanopterin; 6-(Hydroxymethyl)-7,8-dihydropterin; 2,5-Diamino-6-(5-phospho-D-ribosylamino)pyrimidin-4(3H)-one; Pyrimidodiazepine; 7,8-Dihydrobiopterin; THF-polyglutamate; 6-Pyruvoyltetrahydropterin; 6-Lactoyl-5,6,7,8-tetrahydropterin; 6-Hydroxymethyl-7,8-dihydropterin diphosphate; 7,8-Dihydroneopterin; 7,8-Dihydroneopterin 3'-triphosphate; Formamidopyrimidine nucleoside triphosphate; 2,5-Diaminopyrimidine nucleoside triphosphate; Molybdopterin; Dihydroneopterin phosphate; Neopterin; 7,8-Dihydromethanopterin; 2,5-Diamino-6-(5'-triphosphoryl-3',4'-trihydroxy-2'-oxopentyl)-amino-4-oxopyrimidine; Biopterin; THF-L-glutamate; 4-Amino-4-deoxychorismate; 4a-Hydroxytetrahydrobiopterin; 7-Cyano-7-carbaguanine; 7-Aminomethyl-7-carbaguanine; Molybdoenzyme molybdenum cofactor; Precursor Z; Tetrahydrosarcinapterin; Adenylated molybdopterin; Guanylyl molybdenum cofactor; 6-Carboxy-5,6,7,8-tetrahydropterin; 7-Carboxy-7-carbaguanine; L-threo-Tetrahydrobiopterin; 4-(beta-D-Ribofuranosyl)aniline 5'-phosphate; N-[(7,8-Dihydropterin-6-yl)methyl]-4-(beta-D-ribofuranosyl)aniline 5'-phosphate; 7,8-Dihydroneopterin 2'-phosphate; 7,8-Dihydroneopterin 2',3'-cyclic phosphate; 5,6,7,8-Tetrahydromonapterin; 7,8-Dihydromonapterin; 7,8-Dihydroxanthopterin; 7,8-Dihydromonapterin 3'-triphosphate; 4-(beta-D-Ribofuranosyl)phenol 5'-phosphate; (8S)-3',8-Cyclo-7,8-dihydroguanosine 5'-triphosphate; Cytidylyl molybdenum cofactor; Thio-molybdenum cofactor; 6-(1'-Hydroxy-2'-oxopropyl)-tetrahydropterin

Modules complete in this genome
  Tetrahydrofolate biosynthesis, GTP => THF (M00126)
  Molybdenum cofactor biosynthesis, GTP => molybdenum cofactor (M00880)
  PreQ1 biosynthesis, GTP => 7-Aminomethyl-7-deazaguanine (M00988)

Related pathways
  Purine metabolism; Benzoate degradation; Phenylalanine, tyrosine and tryptophan biosynthesis; One carbon pool by folate; Methane metabolism
